One subsystem of output_pathwaytools_IAI1 (PaulineGHG/aucomana), a genome-scale metabolic model of an organism or community that the file does not name: 3 reactions and 8 genes.

- (3S)-hydroxyadipyl-CoA <=> trans-2,3-dehydroadipyl-coA + H2O in the cytosol. enoyl-CoA hydratase-isomerase, encoded by (ECIAI1_1394) or (ECIAI1_4039) or (ECIAI1_1393) or (ECIAI1_2418).
- (3S)-hydroxyadipyl-CoA + NAD+ <=> H+ + 3-oxoadipyl-CoA + NADH in the cytosol. putative 3-hydroxyacyl-CoA dehydrogenase, encoded by (ECIAI1_1395) or (ECIAI1_4039) or (ECIAI1_1488) or (ECIAI1_2418).
- 3-oxoadipyl-CoA + coenzyme A => succinyl-CoA + acetyl-CoA in the cytosol. subunit of the phenylacetly-CoA oxygenase/reductase, encoded by (ECIAI1_1397) or (ECIAI1_1392).

Genes: ECIAI1_1394, ECIAI1_4039, ECIAI1_1393, ECIAI1_2418, ECIAI1_1397, ECIAI1_1392, ECIAI1_1395, ECIAI1_1488

Subsystem: benzoyl-CoA degradation I (aerobic)